Fatty acid biosynthesis in Escherichia coli KTE180
Subsystem of AGORA2 Escherichia coli KTE180, a genome-scale metabolic model of Escherichia coli KTE180, version 2.01. It holds 3 reactions and 2 genes.

reaction | equation | compartment | EC | gene rule | PMID
HOPC4OR: 3-Hydroxy-OPC4-CoA :NAD+ Oxidoreductase | 3-Hydroxy-OPC4-CoA + Nicotinamide adenine dinucleotide <-> 3-Oxo-OPC4-CoA + proton + Nicotinamide adenine dinucleotide - reduced | cytosol | - | WKY_RS03955 or WKY_RS11685 | -
HOPC6OR: 3-Hydroxy-OPC6-CoA:NAD+ Oxidoreductase | 3-Hydroxy-OPC6-CoA + Nicotinamide adenine dinucleotide <-> 3-Oxo-OPC6-CoA + proton + Nicotinamide adenine dinucleotide - reduced | cytosol | - | WKY_RS11685 or WKY_RS03955 | -
HOPC8OR: 3-Hydroxy-OPC8-CoA:NAD+ Oxidoreductase | 3-Hydroxy-OPC8-CoA + Nicotinamide adenine dinucleotide <-> 3-Oxo-OPC8-CoA + proton + Nicotinamide adenine dinucleotide - reduced | cytosol | - | WKY_RS11685 or WKY_RS03955 | -